Glycerolipid metabolism in Kineococcus radiotolerans (strain ATCC BAA-149 / DSM 14245 / SRS30216)
Subsystem of Path2Models BMID000000140563, a genome-scale metabolic model of Kineococcus radiotolerans (strain ATCC BAA-149 / DSM 14245 / SRS30216). It holds 10 reactions and 17 genes.
The model assigns no subsystems; reactions are grouped by the KEGG pathway of their KEGG reaction, so a group may be only a fragment of its pathway. Arrows are two-way because the pipeline did not curate directions.

1. ATP:(R)-glycerate 3-phosphotransferase (MNXR2756_i), EC 2.7.1.31
   H(+) + 3-phospho-D-glycerate + ADP <-> D-glycerate + ATP  (intracellular)
   Genes: Krad_3519 or MetaCyc_GI4N_3265_MONOMER
   KEGG R01514

2. D-Glyceraldehyde:NAD+ oxidoreductase (MNXR2740_i), EC 1.2.1.3
   H2O + D-glyceraldehyde + NAD(+) <-> 2 H(+) + NADH(2-) + D-glycerate  (intracellular)
   Genes: Krad_3272
   KEGG R01752

3. acyl-CoA:1-acyl-sn-glycerol-3-phosphate 2-O-acyltransferase (MNXR7806_i), EC 2.3.1.51
   a 1,2-diacylglycerol-3-phosphate + CoA <-> 1-acyl-sn-glycerol 3-phosphate + acyl-CoA  (intracellular)
   Genes: Krad_3116 or Krad_3235
   KEGG R02241

4. acyl-CoA:sn-glycerol-3-phosphate 1-O-acyltransferase (MNXR6027_i), EC 2.3.1.15
   CoA + 1-acyl-sn-glycerol 3-phosphate <-> acyl-CoA + sn-glycerol 3-phosphate(2-)  (intracellular)
   KEGG R00851

5. ATP:glycerol 3-phosphotransferase (MNXR2771_i), EC 2.7.1.30
   H(+) + sn-glycerol 3-phosphate(2-) + ADP <-> ATP + alditol  (intracellular)
   Genes: Krad_1008 or Krad_1021 or MetaCyc_GI4N_1212_MONOMER or MetaCyc_GI4N_1225_MONOMER
   KEGG R00847

6. sn-glycerol-3-phosphate phosphohydrolase (MNXR2452_i), EC 3.1.3.21
   H2O + sn-glycerol 3-phosphate(2-) <-> alditol + phosphate  (intracellular)
   Genes: Krad_1008 or Krad_1021
   KEGG R00841

7. 1-acylglycerol acylhydrolase (MNXR26352_i), EC 3.1.1.23, 3.1.1.79
   H2O + a monoacylglycerol <-> H(+) + fatty acid anion + alditol  (intracellular)
   KEGG R01351, R07293

8. triacylglycerol acylhydrolase (MNXR32817_i), EC 3.1.1.3, 3.1.1.34, 3.1.1.79
   H2O + a triacylglycerol <-> H(+) + 1,2-diacyl-sn-glycerol + fatty acid anion  (intracellular)
   Genes: MetaCyc_GI4N_559_MONOMER or MetaCyc_GI4N_2944_MONOMER
   KEGG R01369, R02250

9. ATP:glycerone phosphotransferase (MNXR1537_i), EC 2.7.1.29
   H(+) + ADP + glycerone phosphate <-> ATP + glycerone  (intracellular)
   Genes: Krad_1919 or Krad_4000 or MetaCyc_GI4N_2154_MONOMER or MetaCyc_GI4N_305_MONOMER or MetaCyc_GI4N_2774_MONOMER
   KEGG R01011

10. Digalactosyl-diacylglycerol galactohydrolase (MNXR36039_i), EC 3.2.1.22
   3-[alpha-D-galactosyl-(1->6)-beta-D-galactosyl]-1,2-diacyl-sn-glycerol + H2O <-> D-galactopyranose + 1,2-diacyl-3-beta-D-galactosyl-sn-glycerol  (intracellular)
   Genes: Krad_3471
   KEGG R04470